Cardiolipin Biosynthesis CL(a-13:0/19:0/19:0/a-21:0) (SMP0327851)

Organism: Mus musculus
Category: Metabolite Pathway / Metabolic

Summary
Cardiolipin (CL) is an important component of the inner mitochondrial membrane where it constitutes about 20% of the total lipid composition. It is essential for the optimal function of numerous enzymes that are involved in mitochondrial energy metabolism (Wikipedia). Cardiolipin biosynthesis occurs mainly in the mitochondria, but there also exists an alternative synthesis route for CDP-diacylglycerol that takes place in the endoplasmic reticulum. This second route may supplement this pathway. All membrane-localized enzymes are coloured dark green in the image. First, dihydroxyacetone phosphate (or glycerone phosphate) from glycolysis is used by the cytosolic enzyme glycerol-3-phosphate dehydrogenase [NAD(+)] to synthesize sn-glycerol 3-phosphate. Second, the mitochondrial outer membrane enzyme glycerol-3-phosphate acyltransferase esterifies an acyl-group to the sn-1 position of sn-glycerol 3-phosphate to form 1-acyl-sn-glycerol 3-phosphate (lysophosphatidic acid or LPA). Third, the enzyme 1-acyl-sn-glycerol-3-phosphate acyltransferase converts LPA into phosphatidic acid (PA or 1,2-diacyl-sn-glycerol 3-phosphate) by esterifying an acyl-group to the sn-2 position of the glycerol backbone. PA is then transferred to the inner mitochondrial membrane to continue cardiolipin synthesis. Fourth, magnesium-dependent phosphatidate cytidylyltransferase catalyzes the conversion of PA into CDP-diacylglycerol. Fifth, CDP-diacylglycerol--glycerol-3-phosphate 3-phosphatidyltransferase synthesizes phosphatidylglycerophosphate (PGP). Sixth, phosphatidylglycerophosphatase and protein-tyrosine phosphatase dephosphorylates PGP to form phosphatidylglycerol (PG). Last, cardiolipin synthase catalyzes the synthesis of cardiolipin by transferring a phosphatidyl group from a second CDP-diacylglycerol to PG. It requires a divalent metal cation cofactor.

References
PMID 3027100, PMID 3755721, PMID 3015943, PMID 1721057, PMID 16682971, PMID 16141072